Tetrahydrobiopterin in an organism or community that the file does not name
Subsystem of Co-Culture Model (esig626/Metabolic_Networks), a genome-scale metabolic model of an organism or community that the file does not name. It holds 6 reactions.
The model file names no subsystems; reactions are grouped by the subsystem or pathway that their identifiers have in BiGG, VMH, KEGG or MetaCyc, so a group may be only a fragment of its pathway.

reaction | equation | compartment | EC | gene rule | PMID
PTHPS: 6-pyruvoyltetrahydropterin synthase | 2-Amino-4-hydroxy-6-(erythro-1,2,3-trihydroxypropyl)dihydropteridine triphosphate ⇌ 6-Pyruvoyl-5,6,7,8-tetrahydropterin + Inorganic triphosphate | cytoplasm | 4.2.3.12 | - | -
SPR: Sepiapterin reductase | 6-Pyruvoyl-5,6,7,8-tetrahydropterin + 2 H+ + 2 NADPH ⇌ 2 NADP+ + Tetrahydrobiopterin | cytoplasm | 1.1.1.153 | - | -
DHPR2: 6,7-dihydropteridine reduction | 5-Methyltetrahydrofolate + 6,7-Dihydrobiopterin ⇌ H+ + 5,10-Methylenetetrahydrofolate + Tetrahydrobiopterin | cytoplasm | - | - | -
PTHPSn: 6-pyruvoyltetrahydropterin synthase, nuclear | 2-Amino-4-hydroxy-6-(erythro-1,2,3-trihydroxypropyl)dihydropteridine triphosphate ⇌ 6-Pyruvoyl-5,6,7,8-tetrahydropterin + Inorganic triphosphate | nucleus | 4.2.3.12 | - | -
SPRn: Sepiapterin reductase, nuclear | 6-Pyruvoyl-5,6,7,8-tetrahydropterin + 2 H+ + 2 NADPH ⇌ 2 NADP+ + Tetrahydrobiopterin | nucleus | 1.1.1.153 | - | -
THBPT4ACAMDASE: Tetrahydrobiopterin-4a-carbinolamine dehydratase | Tetrahydrobiopterin-4a-carbinolamine ⇌ 6,7-Dihydrobiopterin + H2O | cytoplasm | - | - | -